One subsystem of LiH2_transposed_filled_constrained (YahyaFarooqi/AntiGEM), a genome-scale metabolic model of Bacillus subtilis subsp. subtilis str. 168: 9 reactions and 10 genes.
The model file names no subsystems; reactions are grouped by the subsystem or pathway that their identifiers have in BiGG, VMH, KEGG or MetaCyc, so a group may be only a fragment of its pathway.

1. Tetrahydrodipicolinate acetyltransferase, EC 2.3.1.-, 2.3.1.89
   Acetyl-CoA + H2O + 2,3,4,5-Tetrahydrodipicolinate => N Acetyl L 2 amino 6 oxopimelate + Coenzyme A  (cytosol)
   Genes: dapH

2. Acetyl L L diaminopimelate aminotransferase
   N Acetyl L 2 amino 6 oxopimelate + L-Glutamate => N6 Acetyl LL 2 6 diaminopimelate + 2-Oxoglutarate  (cytosol)
   Genes: dapX

3. N6 acetyl LL 2 6 diaminoheptanedioate amidohydrolase
   N6 Acetyl LL 2 6 diaminopimelate + H2O => LL-2,6-Diaminoheptanedioate + Acetate  (cytosol)
   Genes: dapI

4. Imidazole glycerol 3 phosphate synthase, EC 4.1.3.-, 2.4.2.-
   L-Glutamine + 5-[(5-phospho-1-deoxyribulos-1-ylamino)methylideneamino]-1-(5-phosphoribosyl)imidazole-4-carboxamide => 5-Amino-1-(5-Phospho-D-ribosyl)imidazole-4-carboxamide + D-erythro-1-(Imidazol-4-yl)glycerol 3-phosphate + L-Glutamate + 2 H+  (cytosol)
   Genes: hisF

5. Imidazoleglycerol phosphate dehydratase, EC 4.2.1.19
   D-erythro-1-(Imidazol-4-yl)glycerol 3-phosphate + H+ => H2O + 3-(Imidazol-4-yl)-2-oxopropyl phosphate  (cytosol)
   Genes: hisB

6. Histidinol phosphate transaminase, EC 2.6.1.9
   L-Glutamate + 3-(Imidazol-4-yl)-2-oxopropyl phosphate => 2-Oxoglutarate + H+ + L-Histidinol phosphate  (cytosol)
   Genes: hisH or hisC

7. Ornithine transacetylase, EC 2.3.1.35
   N2-Acetyl-L-ornithine + L-Glutamate => N-Acetyl-L-glutamate + L Ornithine  (cytosol)
   Genes: argJ

8. Ornithine carbamoyltransferase, EC 2.1.3.3
   Carbamoyl phosphate + L Ornithine => L-Citrulline + H+ + Phosphate  (cytosol)
   Genes: argF

9. Phosphoribosyl AMP cyclohydrolase, EC 3.5.4.19
   H2O + H+ + 1-(5-Phosphoribosyl)-AMP => 1-(5-Phosphoribosyl)-5-[(5-phosphoribosylamino)methylideneamino]imidazole-4-carboxamide  (cytosol)
   Genes: hisIE

Genes: dapH, dapX, dapI, hisH, hisC, hisF, hisB, argJ, argF, hisIE

Subsystem: Amino acids and related molecules